One subsystem of Faecalibacterium_SEED_model (itsamit/Type-2-diabetes), a genome-scale metabolic model of an organism or community that the file does not name: 4 reactions and 5 genes.
The model file names no subsystems; reactions are grouped by the subsystem or pathway that their identifiers have in BiGG, VMH, KEGG or MetaCyc, so a group may be only a fragment of its pathway.

reaction | equation | compartment | EC | gene rule | PMID
L cysteinylglycine dipeptidase | H2O + Cys-Gly ⇌ Glycine + L-Cysteine | cytosol_0 | 3.4.11.1, 3.4.11.2, 3.4.11.23 | fig|6666666.1102738.peg.2361 | -
5 oxo L proline amidohydrolase ATP hydrolysing | 2 H2O + ATP + 5-Oxoproline → ADP + Phosphate + L-Glutamate + H+ | cytosol_0 | 3.5.2.9 | fig|6666666.1102738.peg.1394 | -
glutathione gamma glutamylaminopeptidase | Cys-Gly + L-Glutamate → GSH + H2O | cytosol_0 | 2.3.2.2, 3.4.19.13 | unknown gene | -
Thiosulfate:thiol sulfurtransferase | 2 GSH + H2S2O3 ⇌ H+ + Sulfite + Oxidized glutathione + H2S | cytosol_0 | 2.8.1.3 | fig|6666666.1102738.peg.1760 or fig|6666666.1102738.peg.196 or fig|6666666.1102738.peg.1029 | -

Subsystem: Glutathione metabolism